allWorkspace (diCenzo-GC/Tn-Core): Ubiquinone and other terpenoid-quinone biosynthesis
Organism: an organism or community that the file does not name
9 reactions and 6 genes.
The model file names no subsystems; reactions are grouped by the subsystem or pathway that their identifiers have in BiGG, VMH, KEGG or MetaCyc, so a group may be only a fragment of its pathway.

- 2-Oxoglutarate + L-Tyrosine <=> L-Glutamate + p-hydroxyphenylpyruvate in the cytosol. L-Tyrosine:2-oxoglutarate aminotransferase (EC 2.6.1.1, 2.6.1.5, 2.6.1.57), encoded by smc00385. PROTEIN_ASSOCIATION:smc00385;KEGG_RID:R00734;PROTEIN_CLASS:2.6.1.5
- S-Adenosyl-L-methionine + 2-Octaprenyl-6-methoxy-1,4-benzoquinone => H+ + S-Adenosyl-homocysteine + 2-Octaprenyl-3-methyl-6-methoxy-1,4-benzoquinone in the cytosol. rxn03397_c0 (EC 2.1.1.201), encoded by smc01155. PROTEIN_ASSOCIATION:ubiE;KEGG_RID:R04990;PROTEIN_CLASS:2.1.1.-
- NADPH + O2 + 2-Octaprenyl-3-methyl-6-methoxy-1,4-benzoquinone => H2O + NADP + 2-Octaprenyl-3-methyl-5-hydroxy-6-methoxy-1,4-benzoquinone in the cytosol. 2-Octaprenyl-3-methyl-6-methoxy-1,4-benzoquinone ,NADPH2:oxygen (EC 1.14.13.-), encoded by unknown gene. PROTEIN_ASSOCIATION:Unknown;KEGG_RID:R06146;PROTEIN_CLASS:1.14.13.-
- S-Adenosyl-L-methionine + 2-Octaprenyl-3-methyl-5-hydroxy-6-methoxy-1,4-benzoquinone => Ubiquinone-8 + S-Adenosyl-homocysteine in the cytosol. 3-demethylubiquinone-9 3-o-methyltransferase (EC 2.1.1.64), encoded by smc02440. PROTEIN_ASSOCIATION:UbiG;KEGG_RID:R05614;PROTEIN_CLASS:2.1.1.64
- Chorismate => Pyruvate + 4-Hydroxybenzoate in the cytosol. chorismate pyruvate-lyase (4-hydroxybenzoate-forming) (EC 4.1.3.40), encoded by unknown gene. PROTEIN_ASSOCIATION:Unknown;KEGG_RID:R01302;PROTEIN_CLASS:4.1.3.40
- 4-Hydroxybenzoate + Farnesylfarnesylgeraniol => PPi + 3-Octaprenyl-4-hydroxybenzoate in the cytosol. Hydroxybenzoate octaprenyltransferase (EC 2.5.1.-, 2.5.1.39), encoded by smc00988. PROTEIN_ASSOCIATION:ubiA;KEGG_RID:R05615;PROTEIN_CLASS:2.5.1.-
- H+ + 3-Octaprenyl-4-hydroxybenzoate => CO2 + 2-Octaprenylphenol in the cytosol. Octaprenyl-hydroxybenzoate decarboxylase (EC 4.1.1.-), encoded by sma1288. PROTEIN_ASSOCIATION:((sma2219 or smb20135 or sma1285) or (smb20136 or sma2217 or sma1288));KEGG_RID:R04986;PROTEIN_CLASS:4.1.1.-
- H+ + NADPH + O2 + 2-Octaprenylphenol => H2O + NADP + 2-Octaprenyl-6-hydroxyphenol in the cytosol. rxn03394 (EC 1.14.13.-), encoded by smc01156. PROTEIN_ASSOCIATION:aarF;KEGG_RID:R04987
- S-Adenosyl-L-methionine + 2-Octaprenyl-6-hydroxyphenol => H+ + S-Adenosyl-homocysteine + 2-Octaprenyl-6-methoxyphenol in the cytosol. 2-octaprenyl-6-hydroxyphenol methylase (EC 2.1.1.222), encoded by smc02440. PROTEIN_ASSOCIATION:UbiG;KEGG_RID:R04988;PROTEIN_CLASS:2.1.1.64

Genes: smc00385, smc01155, sma1288, smc01156, smc00988, smc02440